# De Novo Triacylglycerol Biosynthesis TG(14:1(9Z)/24:0/22:5(7Z,10Z,13Z,16Z,19Z)) (PW155895)

Organism: Bos taurus
Category: Metabolic
Propagated by homology from PW021652

## Summary
A triglyceride (TG, triacylglycerol, TAG, or triacylglyceride) is an ester derived from glycerol and three fatty acids. Triglycerides are the main constituents of body fat in humans and other animals, as well as vegetable fat. They are also present in the blood to enable the bidirectional transference of adipose fat and blood glucose from the liver, and are a major component of human skin oils. (Wikipedia) De novo biosynthesis of triglycerides is also known as the phosphatidic acid pathway, and it is mainly associated with the liver and adipose tissue. All membrane-localized enzymes are coloured dark green in the image. First, dihydroxyacetone phosphate (or glycerone phosphate) from glycolysis is used by the cytosolic enzyme glycerol-3-phosphate dehydrogenase [NAD(+)] to synthesize sn-glycerol 3-phosphate. Second, the mitochondrial outer membrane enzyme glycerol-3-phosphate acyltransferase esterifies an acyl-group to the sn-1 position of sn-glycerol 3-phosphate to form 1-acyl-sn-glycerol 3-phosphate (lysophosphatidic acid or LPA). The next three steps are localized to the endoplasmic reticulum membrane. The enzyme 1-acyl-sn-glycerol-3-phosphate acyltransferase converts LPA into phosphatidic acid (1,2-diacyl-sn-glycerol 3-phosphate) by esterifying an acyl-group to the sn-2 position of the glycerol backbone. Next, magnesium-dependent phosphatidate phosphatase catalyzes the conversion of phosphatidic acid into diacylglycerol. Last, the enzyme diacylglycerol O-acyltransferase synthesizes triacylglycerol from diacylglycerol and a fatty acyl-CoA.

## Reactions among these elements
1. Dihydroxyacetone phosphate + NADH => Glycerol 3-phosphate + NAD; enzyme: Glycerol-3-phosphate dehydrogenase [NAD(+)], cytoplasmic (GPD1)
2. Myristoleoyl-CoA + Glycerol 3-phosphate => Coenzyme A + LysoPA(14:1(9Z)/0:0); enzyme: Glycerol-3-phosphate acyltransferase (GNPAT)
3. LysoPA(14:1(9Z)/0:0) + Tetracosanoyl-CoA   => Coenzyme A + PA(14:1(9Z)/24:0); enzyme: 1-Acyl-sn-glycerol-3-phosphate acyltransferase (AGPAT1)
4. PA(14:1(9Z)/24:0) + Water => DG(14:1(9Z)/24:0/0:0) + Phosphate; enzyme: Phosphatidate phosphatase
5. DG(14:1(9Z)/24:0/0:0) + Clupanodonoyl-CoA => TG(14:1(9Z)/24:0/22:5(7Z,10Z,13Z,16Z,19Z)) + Coenzyme A; enzyme: Diacylglycerol O-acyltransferase

## Proteins
Glycerol-3-phosphate dehydrogenase [NAD(+)], cytoplasmic (GPD1, Q5EA88); Glycerol-3-phosphate dehydrogenase [NAD(+)], cytoplasmic (GPD1, Q2HJE6); Glycerol-3-phosphate acyltransferase; 1-acyl-sn-glycerol-3-phosphate acyltransferase

## Genes in the diagram
GPAM, AGPAT1, LPIN1, DGAT1

## Metabolites
Clupanodonoyl-CoA; Coenzyme A; DG(14:1(9Z)/24:0/0:0); Dihydroxyacetone phosphate; Glycerol 3-phosphate; Hydrogen Ion; LysoPA(14:1(9Z)/0:0); Myristoleoyl-CoA; NAD; NADH; PA(14:1(9Z)/24:0); Phosphate; Tetracosanoyl-CoA  ; TG(14:1(9Z)/24:0/22:5(7Z,10Z,13Z,16Z,19Z)); Water